One subsystem of Generated by homology with MetaCyc database (JunGeng/Microbiota-D3), a genome-scale metabolic model of Amedibacillus dolichus DSM 3991: 3 reactions and 2 genes.

1. citrate synthase, EC 2.3.3.16, 2.3.3.1
   acetyl-CoA + oxaloacetate + H2O → citrate + coenzyme A + H+  (system)
   Genes: EUBDOL_RS08240
   Rhea 16846; KEGG R00351

2. citrate hydro-lyase;citrate dehydratase;citrate hydro-lyase (cis-aconitate-forming);aconitase;aconitate hydratase;Cytoplasmic aconitate hydratase
   citrate ⇌ cis-aconitate + H2O  (system)
   Genes: EUBDOL_RS08235
   Rhea 10231; KEGG R01325

3. D-threo-isocitrate hydro-lyase (cis-aconitate-forming);aconitate hydratase;aconitase
   cis-aconitate + H2O ⇌ D-threo-isocitrate  (system)
   Genes: EUBDOL_RS08235
   Rhea 22147; KEGG R01900

Genes: EUBDOL_RS08240, EUBDOL_RS08235

Subsystem: TCA cycle V (2-oxoglutarate:ferredoxin oxidoreductase)